JB_bin_12_pep (JianfengLiu1/Biohydrogen_GEMs_iMeta): Methionine Metabolism
Organism: an organism or community that the file does not name
13 reactions and 7 genes.
The model file names no subsystems; reactions are grouped by the subsystem or pathway that their identifiers have in BiGG, VMH, KEGG or MetaCyc, so a group may be only a fragment of its pathway.

1. S-adenosylhomocysteine nucleosidase (AHCYSNS), EC 3.2.2.9
   S-Adenosyl-L-homocysteine + H2O -> Adenine + S-Ribosyl-L-homocysteine  (cytosol)
   Genes: JB_bin_12_GM000358
   Rhea 17805, 17806; KEGG R00194; MetaNetX MNXR95625

2. S-ribosylhomocysteine cleavage enzyme (RHCCE), EC 4.4.1.21
   S-Ribosyl-L-homocysteine -> 4,5-dihydroxy-2,3-pentanedione + L-Homocysteine  (cytosol)
   Genes: JB_bin_12_GM000715
   Rhea 17753, 17754; KEGG R01291; MetaNetX MNXR104026

3. 4,5-dihydroxy-2,3-pentanedione cyclization (spontaneous) (DHPTDCs)
   4,5-dihydroxy-2,3-pentanedione -> H2O + 4-hydroxy-5-methyl-3(2H)-furanone  (cytosol)
   Genes: none (spontaneous)
   MetaNetX MNXR97441

4. Homocysteine S-methyltransferase (HCYSMT), EC 2.1.1.10
   S-Adenosyl-L-methionine + L-Homocysteine -> S-Adenosyl-L-homocysteine + H+ + L-Methionine  (cytosol)
   Genes: JB_bin_12_GM001029
   Rhea 21820, 21821; KEGG R00650; MetaNetX MNXR100577

5. Methionine adenosyltransferase (METAT), EC 2.5.1.6
   ATP + H2O + L-Methionine -> S-Adenosyl-L-methionine + Phosphate + Diphosphate  (cytosol)
   Genes: JB_bin_12_GM000846
   Rhea 21080, 21081; KEGG R00177; MetaNetX MNXR101407

6. Methionine oxidation (spontaneous) (METOX1s)
   Hydrogen peroxide + L-Methionine -> H2O + L-Methionine Sulfoxide  (cytosol)
   Genes: none (spontaneous)
   MetaNetX MNXR101479

7. L-methionine-S-oxide reductase (METSOXR1), EC 1.8.4.13, 1.8.4.14
   L-Methionine Sulfoxide + Reduced thioredoxin -> H2O + L-Methionine + Oxidized thioredoxin  (cytosol)
   Genes: JB_bin_12_GM000849 or JB_bin_12_GM001389
   KEGG R02025; MetaNetX MNXR101484

8. Methionine oxidation 2 (spontaneous) (METOX2s)
   Hydrogen peroxide + L-Methionine -> H2O + L-methionine-R-sulfoxide  (cytosol)
   Genes: none (spontaneous)
   MetaNetX MNXR138590

9. L-methionine-R-sulfoxide reductase (METSOXR2), EC 1.8.4.14
   L-methionine-R-sulfoxide + Reduced thioredoxin -> H2O + L-Methionine + Oxidized thioredoxin  (cytosol)
   Genes: JB_bin_12_GM000849 or JB_bin_12_GM001389
   KEGG R07608; MetaNetX MNXR138594

10. HCYSS2
   Acetate + H+ + L-Homocysteine + Sulfite + Oxidized thioredoxin -> O Acetyl L homoserine + Reduced thioredoxin + Thiosulfate  (cytosol)

11. Metb1 (rev) (METB1), EC 2.5.1.48
   O Acetyl L homoserine + L-Cysteine <-> Acetate + L-Cystathionine + H+  (cytosol)
   Rhea 30931, 30932; KEGG R03217; MetaNetX MNXR95637

12. Cystathionine g lyase (CYSTGL), EC 4.4.1.1
   L-Cystathionine + H2O -> 2-Oxobutanoate + L-Cysteine + Ammonium  (cytosol)
   Rhea 14005, 14006; KEGG R01001; MetaNetX MNXR97012

13. Cystathionine b-lyase (CYSTL), EC 4.4.1.8
   L-Cystathionine + H2O -> L-Homocysteine + Ammonium + Pyruvate  (cytosol)
   Genes: JB_bin_12_GM000408
   Rhea 13965, 13966; KEGG R01286; MetaNetX MNXR96469